Fructose and mannose metabolism in Enterococcus faecium UAA1023
Subsystem of AGORA2 Enterococcus faecium UAA1023, a genome-scale metabolic model of Enterococcus faecium UAA1023, version 2.01. It holds 12 reactions and 12 genes.

reaction | equation | compartment | EC | gene rule | PMID
FBA2: D-Fructose 1-Phosphate D-Glyceraldehyde-3-Phosphate-Lyase | D-Fructose 1-phosphate ⇌ Dihydroxyacetone phosphate + D-Glyceraldehyde | cytosol | 4.1.2.13 | U9U_RS12570 or U9U_RS10550 or U9U_RS09775 | -
RMPA: Rhamnulose-1-phosphate aldolase | L-Rhamnulose 1-phosphate ⇌ Dihydroxyacetone phosphate + (S)-lactaldehyde | cytosol | 4.1.2.19 | U9U_RS04935 | -
HEX4: Hexokinase (D-Mannose:ATP) | ATP + D-Mannose → ADP + H+ + D-Mannose 6-phosphate | cytosol | 2.7.1.1, 2.7.1.7 | - | -
MAN6PI: Mannose-6-Phosphate Isomerase | D-Mannose 6-phosphate ⇌ D-Fructose 6-phosphate | cytosol | 5.3.1.8 | U9U_RS05645 | -
F6PE4PL: D-Fructose-6-phosphate D-erythrose-4-phosphate-lyase | D-Fructose 6-phosphate + phosphate → Acetyl phosphate + D-Erythrose 4-phosphate + H2O | cytosol | 4.1.2.22 | U9U_RS14930 | -
M1PD: mannitol-1-phosphate 5-dehydrogenase | D-Mannitol 1-phosphate + NAD+ ⇌ D-Fructose 6-phosphate + H+ + NADH | cytosol | 1.1.1.17 | U9U_RS05605 | -
SBTPD: sorbitol-6-phosphate dehydrogenase | NAD+ + D-Sorbitol 6-phosphate ⇌ D-Fructose 6-phosphate + H+ + NADH | cytosol | 1.1.1.140 | U9U_RS15590 | -
PMANM: Phosphomannomutase | D-Mannose 1-phosphate ⇌ D-Mannose 6-phosphate | cytosol | 5.4.2.8 | U9U_RS12080 | -
HEX7: Hexokinase (D-Fructose:ATP) | ATP + D-Fructose → ADP + D-Fructose 6-phosphate + H+ | cytosol | 2.7.1.1, 2.7.1.4 | - | -
MANA4: Alpha-galactosidase (EC 3.2.1.22) | H2O + mannotriose (beta-1,4) ⇌ D-Galactose + Melibiose | cytosol | 3.2.1.22 | U9U_RS15285 | -
RMI: L-rhamnose isomerase | L-Rhamnose ⇌ L-Rhamnulose | cytosol | 5.3.1.14 | U9U_RS04930 | -
RMK: rhamnulokinase | ATP + L-Rhamnulose → ADP + H+ + L-Rhamnulose 1-phosphate | cytosol | 2.7.1.5 | U9U_RS04925 | -